Vitamin B2 metabolism in Variovorax paradoxus B4
Subsystem of AGORA2 Variovorax paradoxus B4, a genome-scale metabolic model of Variovorax paradoxus B4, version 2.01. It holds 13 reactions and 14 genes.

1. 3,4-Dihydroxy-2-butanone-4-phosphate synthase, EC 4.1.99.12
   D-ribulose 5-phosphate(2-) => 3,4-dihydroxy-2-butanone 4-phosphate + Formate + H+  (cytosol)
   Genes: VAPA_RS15665 and VAPA_RS15665
   MetaNetX MNXR26412

2. riboflavin synthase, EC 2.5.1.9
   4-(1-D-Ribitylamino)-5-aminouracil + 3,4-dihydroxy-2-butanone 4-phosphate => 6,7-Dimethyl-8-(1-D-ribityl)lumazine + 2 H2O + phosphate  (cytosol)
   Genes: VAPA_RS09610 or VAPA_RS15670
   MetaNetX MNXR82301

3. riboflavin synthase, EC 2.5.1.9
   2 6,7-Dimethyl-8-(1-D-ribityl)lumazine => 4-(1-D-Ribitylamino)-5-aminouracil + Riboflavin  (cytosol)
   Genes: VAPA_RS15660
   MetaNetX MNXR84099

4. Riboflavin Kinase, EC 2.7.1.26
   ATP + Riboflavin => ADP + FMN + H+  (cytosol)
   Genes: VAPA_RS06595 and VAPA_RS06595
   KEGG R00549; MetaNetX MNXR103429

5. FMN Adenylyltransferase, EC 2.7.7.2
   ATP + FMN + H+ => FAD + Diphosphate  (cytosol)
   Genes: VAPA_RS06595 and VAPA_RS06595
   Rhea 17240; KEGG R00161; MetaNetX MNXR95501

6. FMN reductase, EC 1.5.1.29
   FMN + H+ + NADH => Reduced FMN + NAD+  (cytosol)
   Genes: VAPA_RS12665
   MetaNetX MNXR69003

7. Ferroxidase, EC 1.16.3.1
   4 Fe2+ + 4 H+ + O2 => 4 Fe3+ + 2 H2O  (cytosol)
   Genes: VAPA_RS32180 or VAPA_RS25825
   MetaNetX MNXR2250

8. GTP cyclohydrolase II, EC 3.5.4.25
   GTP + 3 H2O => 2,5-Diamino-6-hydroxy-4-(5-phosphoribosylamino)-pyrimidine + Formate + 2 H+ + Diphosphate  (cytosol)
   Genes: VAPA_RS15665
   MetaNetX MNXR2835

9. diaminohydroxyphosphoribosylaminopyrimidine deaminase, EC 3.5.4.26
   2,5-Diamino-6-hydroxy-4-(5-phosphoribosylamino)-pyrimidine + H2O + H+ => 5-Amino-6-(5-phosphoribosylamino)uracil + Ammonium  (cytosol)
   Genes: VAPA_RS15655 and VAPA_RS15655
   MetaNetX MNXR82287

10. 5-amino-6-(5-phosphoribosylamino)uracil reductase, EC 1.1.1.193
   5-Amino-6-(5-phosphoribosylamino)uracil + H+ + NADPH => 5-Amino-6-(5-phosphoribitylamino)uracil + NADP+  (cytosol)
   Genes: VAPA_RS15655
   MetaNetX MNXR745

11. pyrimidine phosphatase, EC 3.1.3.-
   5-Amino-6-(5-phosphoribitylamino)uracil + H2O => 4-(1-D-Ribitylamino)-5-aminouracil + phosphate  (cytosol)
   MetaNetX MNXR4352

12. GTP diphosphokinase, EC 2.7.6.5
   ATP + GTP => AMP + Guanosine 3-diphosphate 5-triphosphate + H+  (cytosol)
   Genes: VAPA_RS14605 or VAPA_RS22180
   MetaNetX MNXR69192

13. 5-Nucleotidase (dTMP), EC 3.1.3.35, 3.1.3.5, 3.1.3.89
   H2O + NMN => phosphate + N-Ribosylnicotinamide  (cytosol)
   Genes: VAPA_RS19400 or VAPA_RS17705 or VAPA_RS05545
   MetaNetX MNXR15016